F3R11 (sirno/niche_expansion_data): Cofactor and Prosthetic Group Biosynthesis
Organism: an organism or community that the file does not name
132 reactions and 117 genes.
The model file names no subsystems; reactions are grouped by the subsystem or pathway that their identifiers have in BiGG, VMH, KEGG or MetaCyc, so a group may be only a fragment of its pathway.

1. 4-amino-4-deoxychorismate synthase, EC 2.6.1.85
   Chorismate + L-Glutamine -> 4-amino-4-deoxychorismate + L-Glutamate  (cytosol)

2. 4-aminobenzoate synthase, EC 4.1.3.38
   4-amino-4-deoxychorismate -> 4-Aminobenzoate + H+ + Pyruvate  (cytosol)
   Genes: SEED_fig_6666666_289137_peg_264 or SEED_fig_6666666_289137_peg_265

3. Dihydropteroate synthase, EC 2.5.1.15
   4-Aminobenzoate + 6-hydroxymethyl-dihydropterin pyrophosphate -> Dihydropteroate + Diphosphate  (cytosol)
   Genes: SEED_fig_6666666_289137_peg_1615

4. Dihydrofolate synthase, EC 6.3.2.17
   ATP + Dihydropteroate + L-Glutamate -> ADP + 7,8-Dihydrofolate + H+ + Phosphate  (cytosol)

5. Dihydrofolate reductase, EC 1.5.1.3
   7,8-Dihydrofolate + H+ + NADPH <-> NADP+ + 5,6,7,8-Tetrahydrofolate  (cytosol)
   Genes: SEED_fig_6666666_289137_peg_3087

6. 1-deoxy-D-xylulose 5-phosphate synthase, EC 2.2.1.7
   Glyceraldehyde 3-phosphate + H+ + Pyruvate -> CO2 + 1-deoxy-D-xylulose 5-phosphate  (cytosol)
   Genes: SEED_fig_6666666_289137_peg_3080

7. 1-deoxy-D-xylulose reductoisomerase, EC 1.1.1.267
   1-deoxy-D-xylulose 5-phosphate + H+ + NADPH -> 2-C-methyl-D-erythritol 4-phosphate + NADP+  (cytosol)
   Genes: SEED_fig_6666666_289137_peg_427

8. 2-C-methyl-D-erythritol 4-phosphate cytidylyltransferase, EC 2.7.7.60
   2-C-methyl-D-erythritol 4-phosphate + CTP + H+ -> 4-(cytidine 5'-diphospho)-2-C-methyl-D-erythritol + Diphosphate  (cytosol)

9. 4-(cytidine 5'-diphospho)-2-C-methyl-D-erythritol kinase, EC 2.7.1.148
   4-(cytidine 5'-diphospho)-2-C-methyl-D-erythritol + ATP -> 2-phospho-4-(cytidine 5'-diphospho)-2-C-methyl-D-erythritol + ADP + H+  (cytosol)
   Genes: SEED_fig_6666666_289137_peg_2862

10. 2-C-methyl-D-erythritol 2,4-cyclodiphosphate synthase, EC 4.6.1.12
   2-phospho-4-(cytidine 5'-diphospho)-2-C-methyl-D-erythritol -> 2-C-methyl-D-erythritol 2,4-cyclodiphosphate + CMP  (cytosol)

11. 2C-methyl-D-erythritol 2,4 cyclodiphosphate dehydratase
   2-C-methyl-D-erythritol 2,4-cyclodiphosphate + NADH -> 1-hydroxy-2-methyl-2-(E)-butenyl 4-diphosphate + H2O + NAD+  (cytosol)
   Genes: SEED_fig_6666666_289137_peg_80

12. 1-hydroxy-2-methyl-2-(E)-butenyl 4-diphosphate reductase (dmpp), EC 1.17.1.2
   H+ + 1-hydroxy-2-methyl-2-(E)-butenyl 4-diphosphate + NADH -> Dimethylallyl diphosphate + H2O + NAD+  (cytosol)
   Genes: SEED_fig_6666666_289137_peg_1605

13. Dimethylallyltranstransferase, EC 2.5.1.1
   Dimethylallyl diphosphate + Isopentenyl diphosphate -> Geranyl diphosphate + Diphosphate  (cytosol)
   Genes: SEED_fig_6666666_289137_peg_3081

14. Geranyltranstransferase, EC 2.5.1.10
   Geranyl diphosphate + Isopentenyl diphosphate -> Farnesyl diphosphate + Diphosphate  (cytosol)
   Genes: SEED_fig_6666666_289137_peg_3081

15. Heme O synthase, EC 2.5.1.-
   Farnesyl diphosphate + H2O + Protoheme -> Heme O + Diphosphate  (cytosol)
   Genes: SEED_fig_6666666_289137_peg_2730

16. Octaprenyl pyrophosphate synthase, EC 2.5.1.90
   Farnesyl diphosphate + 5 Isopentenyl diphosphate -> All-trans-Octaprenyl diphosphate + 5 Diphosphate  (cytosol)
   Genes: SEED_fig_6666666_289137_peg_744

17. 1,4-dihydroxy-2-naphthoate octaprenyltransferase, EC 2.5.1.74
   1,4-Dihydroxy-2-naphthoate + H+ + All-trans-Octaprenyl diphosphate -> 2-Demethylmenaquinol 8 + CO2 + Diphosphate  (cytosol)
   Genes: SEED_fig_6666666_289137_peg_2026 or SEED_fig_6666666_289137_peg_3033

18. S-adenosylmethione:2-demthylmenaquinole methyltransferase (menaquinone 8), EC 2.1.1.163
   2-Demethylmenaquinol 8 + S-Adenosyl-L-methionine -> S-Adenosyl-L-homocysteine + H+ + Menaquinol 8  (cytosol)
   Genes: SEED_fig_6666666_289137_peg_1698

19. Hydroxybenzoate octaprenyltransferase, EC 2.5.1.39
   4-Hydroxybenzoate + All-trans-Octaprenyl diphosphate -> 3-Octaprenyl-4-hydroxybenzoate + Diphosphate  (cytosol)
   Genes: SEED_fig_6666666_289137_peg_1857

20. Octaprenyl-hydroxybenzoate decarboxylase, EC 4.1.1.98
   3-Octaprenyl-4-hydroxybenzoate + H+ -> 2-Octaprenylphenol + CO2  (cytosol)
   Genes: SEED_fig_6666666_289137_peg_2259

21. 2-Octaprenylphenol hydroxylase
   2-Octaprenylphenol + 0.5 O2 -> 2-Octaprenyl-6-hydroxyphenol  (cytosol)
   Genes: SEED_fig_6666666_289137_peg_1700

22. Undecaprenyl diphosphate synthase, EC 2.5.1, 2.5.1.31, 2.5.1.
   Farnesyl diphosphate + 8 Isopentenyl diphosphate -> 8 Diphosphate + Undecaprenyl diphosphate  (cytosol)
   Genes: SEED_fig_6666666_289137_peg_429

23. 1-hydroxy-2-methyl-2-(E)-butenyl 4-diphosphate reductase (ipdp), EC 1.17.1.2
   H+ + 1-hydroxy-2-methyl-2-(E)-butenyl 4-diphosphate + NADH -> H2O + Isopentenyl diphosphate + NAD+  (cytosol)
   Genes: SEED_fig_6666666_289137_peg_1605 or SEED_fig_6666666_289137_peg_755

24. Pyridoxine 5'-phosphate synthase
   1-deoxy-D-xylulose 5-phosphate + NAD+ + O-Phospho-4-hydroxy-L-threonine -> CO2 + H+ + 2 H2O + NADH + Pyridoxine 5'-phosphate + Phosphate  (cytosol)
   Genes: SEED_fig_6666666_289137_peg_2944 or (SEED_fig_6666666_289137_peg_1789 and SEED_fig_6666666_289137_peg_2944)

25. Pyridoxine 5'-phosphate oxidase, EC 1.4.3.5
   O2 + Pyridoxine 5'-phosphate -> Hydrogen peroxide + Pyridoxal 5'-phosphate  (cytosol)
   Genes: SEED_fig_6666666_289137_peg_1021 or SEED_fig_6666666_289137_peg_2648

26. D-alanine transaminase
   D-Alanine + Pyridoxal 5'-phosphate -> Pyridoxamine 5'-phosphate + Pyruvate  (cytosol)
   Genes: SEED_fig_6666666_289137_peg_732

27. Pyridoxamine 5'-phosphate oxidase, EC 1.4.3.5
   H2O + O2 + Pyridoxamine 5'-phosphate -> Hydrogen peroxide + Ammonium + Pyridoxal 5'-phosphate  (cytosol)
   Genes: SEED_fig_6666666_289137_peg_1021 or SEED_fig_6666666_289137_peg_2648

28. Alanine transaminase
   L-Alanine + Pyridoxal 5'-phosphate -> Pyridoxamine 5'-phosphate + Pyruvate  (cytosol)
   Genes: SEED_fig_6666666_289137_peg_732

29. Thiazole phosphate synthesis
   ATP + L-Cysteine + 1-deoxy-D-xylulose 5-phosphate + L-Tyrosine -> 4-Methyl-5-(2-phosphoethyl)-thiazole + L-Alanine + AMP + CO2 + H+ + H2O + Diphosphate + 4-Hydroxy-benzyl alcohol  (cytosol)
   Genes: SEED_fig_6666666_289137_peg_1903 or SEED_fig_6666666_289137_peg_2231 or SEED_fig_6666666_289137_peg_738 or (SEED_fig_6666666_289137_peg_1903 and SEED_fig_6666666_289137_peg_2231) or (SEED_fig_6666666_289137_peg_483 and SEED_fig_6666666_289137_peg_743)

30. Thiamine-phosphate diphosphorylase, EC 2.5.1.3
   2-Methyl-4-amino-5-hydroxymethylpyrimidine diphosphate + 4-Methyl-5-(2-phosphoethyl)-thiazole + H+ -> Diphosphate + Thiamin monophosphate  (cytosol)
   Genes: SEED_fig_6666666_289137_peg_2144

31. Thiamine-phosphate kinase, EC 2.7.4.16
   ATP + Thiamin monophosphate -> ADP + Thiamine diphosphate  (cytosol)
   Genes: SEED_fig_6666666_289137_peg_1903 or SEED_fig_6666666_289137_peg_738

32. Thiamin pyrophosphatase, EC 3.6.1.15
   H2O + Thiamine diphosphate -> H+ + Phosphate + Thiamin monophosphate  (cytosol)
   Genes: SEED_fig_6666666_289137_peg_162

33. Thiazole phosphate synthesis
   ATP + Dehydroglycine + 1-deoxy-D-xylulose 5-phosphate + H+ + IscS with bound sulfur + NADPH -> 4-Methyl-5-(2-phosphoethyl)-thiazole + AMP + CO2 + 2 H2O + IscS sulfur acceptor protein + NADP+ + Diphosphate  (cytosol)
   Genes: SEED_fig_6666666_289137_peg_1785 or SEED_fig_6666666_289137_peg_1903 or SEED_fig_6666666_289137_peg_2231 or (SEED_fig_6666666_289137_peg_1903 and SEED_fig_6666666_289137_peg_2231)

34. ISC Cysteine desulfuration
   L-Cysteine + IscS sulfur acceptor protein -> L-Alanine + IscS with bound sulfur  (cytosol)

35. MoaD sulfuration (nadh, assumed)
   IscS with bound sulfur + MoaD Protein with bound AMP + NADH -> AMP + IscS sulfur acceptor protein + MoaD Protein with thiocarboxylate + NAD+  (cytosol)
   Genes: SEED_fig_6666666_289137_peg_2263

36. Molybdopterin synthase
   Cyclic pyranopterin monophosphate + Cu2+ + 2 MoaD Protein with thiocarboxylate -> 5 H+ + 2 MoaD Protein with carboxylate + Molybdopterin  (cytosol)
   Genes: SEED_fig_6666666_289137_peg_2264 or (SEED_fig_6666666_289137_peg_2263 and SEED_fig_6666666_289137_peg_2264)

37. Molybdopterin synthase sulfurylase
   ATP + H+ + MoaD Protein with carboxylate -> MoaD Protein with bound AMP + Diphosphate  (cytosol)
   Genes: SEED_fig_6666666_289137_peg_2868

38. Molybdopterin adenylyltransferase, EC 2.7.7.75
   ATP + H+ + Molybdopterin -> Adenylated molybdopterin + Diphosphate  (cytosol)
   Genes: SEED_fig_6666666_289137_peg_2261

39. Bis-molybdenum cofactor synthase
   Molybdenum cofactor + Adenylated molybdopterin -> AMP + Bis-molybdenum cofactor + Cu2+  (cytosol)
   Genes: SEED_fig_6666666_289137_peg_2262

40. Bis-molybdopterin guanine dinucleotide synthase (single GDP)
   Bis-molybdenum cofactor + GTP + H+ -> Bis-molybdopterin mono-guanine dinucleotide + Diphosphate  (cytosol)
   Genes: SEED_fig_6666666_289137_peg_2265

41. Bis-molybdopterin guanine dinucleotide synthase
   Bis-molybdopterin mono-guanine dinucleotide + GTP + H+ -> Bis-molybdopterin guanine dinucleotide + Diphosphate  (cytosol)
   Genes: SEED_fig_6666666_289137_peg_2265

42. Molybdenum cofactor synthase
   2 H+ + Molybdate + Adenylated molybdopterin -> AMP + Cu2+ + H2O + Molybdenum cofactor  (cytosol)
   Genes: SEED_fig_6666666_289137_peg_2262

43. Gamma-glutamylcysteine synthetase, EC 6.3.2.2
   ATP + L-Cysteine + L-Glutamate -> ADP + Gamma-L-Glutamyl-L-cysteine + H+ + Phosphate  (cytosol)
   Genes: SEED_fig_6666666_289137_peg_2276

44. Glutathione synthetase, EC 6.3.2.3
   ATP + Gamma-L-Glutamyl-L-cysteine + Glycine -> ADP + Reduced glutathione + H+ + Phosphate  (cytosol)
   Genes: SEED_fig_6666666_289137_peg_1981

45. Formaldehyde glutathione ligase (spontaneous), EC 4.4.1.22
   Formaldehyde + Reduced glutathione <-> Hydroxymethylglutathione  (cytosol)
   Genes: none (spontaneous)

46. Formaldehyde dehydrogenase, EC 1.1.1, 1.1.1.284
   Hydroxymethylglutathione + NAD+ <-> S-Formylglutathione + H+ + NADH  (cytosol)
   Genes: SEED_fig_6666666_289137_peg_515

47. S-Formylglutathione hydralase, EC 3.1.2.12
   S-Formylglutathione + H2O -> Formate + Reduced glutathione + H+  (cytosol)
   Genes: SEED_fig_6666666_289137_peg_514

48. Glutathione oxidoreductase, EC 1.8.1.7
   Oxidized glutathione + H+ + NADPH <-> 2 Reduced glutathione + NADP+  (cytosol)

49. Glutamyl-tRNA synthetase, EC 6.1.1.24
   ATP + L-Glutamate + TRNA (Glu) -> AMP + L-Glutamyl-tRNA(Glu) + Diphosphate  (cytosol)
   Genes: SEED_fig_6666666_289137_peg_2153 or SEED_fig_6666666_289137_peg_294

50. Glutamyl-tRNA reductase, EC 1.2.1.70
   L-Glutamyl-tRNA(Glu) + H+ + NADPH -> L-Glutamate 1-semialdehyde + NADP+ + TRNA (Glu)  (cytosol)
   Genes: SEED_fig_6666666_289137_peg_2865

51. Glutamate-1-semialdehyde aminotransferase, EC 5.4.3.8
   L-Glutamate 1-semialdehyde <-> 5-Amino-4-oxopentanoate  (cytosol)
   Genes: SEED_fig_6666666_289137_peg_2145 or SEED_fig_6666666_289137_peg_2450

52. Porphobilinogen synthase, EC 4.2.1.24
   2 5-Amino-4-oxopentanoate -> H+ + 2 H2O + Porphobilinogen  (cytosol)
   Genes: SEED_fig_6666666_289137_peg_1839

53. Hydroxymethylbilane synthase, EC 4.3.1.8
   H2O + 4 Porphobilinogen -> Hydroxymethylbilane + 4 Ammonium  (cytosol)
   Genes: SEED_fig_6666666_289137_peg_2254

54. Uroporphyrinogen-III synthase, EC 4.2.1.75
   Hydroxymethylbilane -> H2O + Uroporphyrinogen III  (cytosol)
   Genes: SEED_fig_6666666_289137_peg_2255

55. Uroporphyrinogen methyltransferase, EC 2.1.1.107
   2 S-Adenosyl-L-methionine + Uroporphyrinogen III -> 2 S-Adenosyl-L-homocysteine + Dihydrosirohydrochlorin + H+  (cytosol)
   Genes: SEED_fig_6666666_289137_peg_1435 or SEED_fig_6666666_289137_peg_2256

56. Sirohydrochlorin dehydrogenase (NAD), EC 1.3.1.76
   Dihydrosirohydrochlorin + NAD+ -> H+ + NADH + Sirohydrochlorin  (cytosol)
   Genes: SEED_fig_6666666_289137_peg_1435

57. Sirohydrochlorin ferrochelatase, EC 4.99.1.4
   Fe2+ + Sirohydrochlorin -> 3 H+ + Siroheme  (cytosol)
   Genes: SEED_fig_6666666_289137_peg_1435

58. Uroporphyrinogen decarboxylase (uroporphyrinogen III), EC 4.1.1.37
   4 H+ + Uroporphyrinogen III -> 4 CO2 + Coproporphyrinogen III  (cytosol)
   Genes: SEED_fig_6666666_289137_peg_727

59. Coproporphyrinogen oxidase (O2 required), EC 1.3.3.3
   Coproporphyrinogen III + 2 H+ + O2 -> 2 CO2 + 2 H2O + Protoporphyrinogen IX  (cytosol)
   Genes: SEED_fig_6666666_289137_peg_2750

60. Protoporphyrinogen oxidase (aerobic), EC 1.3.3.4
   1.5 O2 + Protoporphyrinogen IX -> 3 H2O + Protoporphyrin  (cytosol)
   Genes: SEED_fig_6666666_289137_peg_2142 or SEED_fig_6666666_289137_peg_2867

61. Ferrochelatase, EC 4.99.1.1
   Fe2+ + Protoporphyrin -> 2 H+ + Protoheme  (cytosol)

62. Oxygen Independent coproporphyrinogen-III oxidase, EC 1.3.99.22
   2 S-Adenosyl-L-methionine + Coproporphyrinogen III -> 2 CO2 + 2 5'-Deoxyadenosine + 2 L-Methionine + Protoporphyrinogen IX  (cytosol)
   Genes: SEED_fig_6666666_289137_peg_1397 or SEED_fig_6666666_289137_peg_2218

63. 5'-deoxyadenosine nuclosidase
   5'-Deoxyadenosine + H2O -> 5'-deoxyribose + Adenine  (cytosol)

64. O-Phospho-4-hydroxy-L-threonine:2-oxoglutarate aminotransferase, EC 2.6.1.52
   L-Glutamate + 2-Oxo-3-hydroxy-4-phosphobutanoate <-> 2-Oxoglutarate + O-Phospho-4-hydroxy-L-threonine  (cytosol)

65. 4-Hydroxy-L-threonine synthase, EC 4.2.3.1
   H2O + O-Phospho-4-hydroxy-L-threonine -> 4-Hydroxy-L-threonine + Phosphate  (cytosol)
   Genes: SEED_fig_6666666_289137_peg_2922

66. 4-Hydroxy-L-threonine kinase, EC 2.7.1
   4-Hydroxy-L-threonine + ATP -> ADP + H+ + O-Phospho-4-hydroxy-L-threonine  (cytosol)

67. S-adenosylmethione:2-demethylmenaquinone methyltransferase
   2-Demethylmenaquinone 8 + S-Adenosyl-L-methionine -> S-Adenosyl-L-homocysteine + H+ + Menaquinone 8  (cytosol)
   Genes: SEED_fig_6666666_289137_peg_1698 or SEED_fig_6666666_289137_peg_284

68. Aspartate 1-decarboxylase, EC 4.1.1.15
   L-Aspartate + H+ -> Beta-Alanine + CO2  (cytosol)
   Genes: SEED_fig_6666666_289137_peg_1846

69. Pantothenate synthase, EC 6.3.2.1
   Beta-Alanine + ATP + (R)-Pantoate -> AMP + H+ + (R)-Pantothenate + Diphosphate  (cytosol)
   Genes: SEED_fig_6666666_289137_peg_2160

70. Pantothenate kinase, EC 2.7.1.33
   ATP + (R)-Pantothenate -> D-4'-Phosphopantothenate + ADP + H+  (cytosol)
   Genes: SEED_fig_6666666_289137_peg_2409

71. Phosphopantothenate-cysteine ligase, EC 6.3.2.5
   D-4'-Phosphopantothenate + CTP + L-Cysteine -> N-((R)-4-Phosphopantothenoyl)-L-cysteine + CMP + H+ + Diphosphate  (cytosol)
   Genes: SEED_fig_6666666_289137_peg_1825

72. Phosphopantothenoylcysteine decarboxylase, EC 4.1.1.36
   N-((R)-4-Phosphopantothenoyl)-L-cysteine + H+ -> CO2 + Pantetheine 4'-phosphate  (cytosol)
   Genes: SEED_fig_6666666_289137_peg_1825

73. Pantetheine-phosphate adenylyltransferase, EC 2.7.7.3
   ATP + H+ + Pantetheine 4'-phosphate -> Dephospho-CoA + Diphosphate  (cytosol)
   Genes: SEED_fig_6666666_289137_peg_1836

74. Dephospho-CoA kinase, EC 2.7.1.24
   ATP + Dephospho-CoA -> ADP + CoA + H+  (cytosol)
   Genes: SEED_fig_6666666_289137_peg_927

75. L-aspartate oxidase, EC 1.4.3.16
   L-Aspartate + O2 -> H+ + Hydrogen peroxide + Iminoaspartate  (cytosol)
   Genes: SEED_fig_6666666_289137_peg_2931

76. Quinolinate synthase, EC 2.5.1.72
   Dihydroxyacetone phosphate + Iminoaspartate -> 2 H2O + Phosphate + Quinolinate  (cytosol)
   Genes: SEED_fig_6666666_289137_peg_75

77. Nicotinate-nucleotide diphosphorylase (carboxylating), EC 2.4.2.19
   2 H+ + 5-Phospho-alpha-D-ribose 1-diphosphate + Quinolinate -> CO2 + Nicotinate D-ribonucleotide + Diphosphate  (cytosol)

78. Biotin synthase (ala-L producing)
   L-Cysteine + Dethiobiotin -> L-Alanine + Biotin + 2 H+  (cytosol)
   Genes: SEED_fig_6666666_289137_peg_1004

79. Biotin synthase, EC 2.8.1.6
   Dethiobiotin + 2 Sulfur <-> Biotin + Hydrogen sulfide  (cytosol)

80. Biotin synthase, EC 2.8.1.6
   S-Adenosyl-L-methionine + Dethiobiotin + Sulfur -> Biotin + 5'-Deoxyadenosine + H+ + L-Methionine  (cytosol)
   Genes: SEED_fig_6666666_289137_peg_1004

81. Chorismate pyruvate lyase, EC 4.1.3.40
   Chorismate -> 4-Hydroxybenzoate + Pyruvate  (cytosol)
   Genes: SEED_fig_6666666_289137_peg_1856

82. Cyclic pyranopterin monophosphate synthase, EC 4.1.99.18
   GTP + H2O -> Cyclic pyranopterin monophosphate + Diphosphate  (cytosol)
   Genes: SEED_fig_6666666_289137_peg_1371 or SEED_fig_6666666_289137_peg_3078 or (SEED_fig_6666666_289137_peg_1670 and SEED_fig_6666666_289137_peg_3078)

83. 3,4-Dihydroxy-2-butanone-4-phosphate synthase, EC 4.1.99.12
   D-Ribulose 5-phosphate -> 3,4-dihydroxy-2-butanone 4-phosphate + Formate + H+  (cytosol)
   Genes: SEED_fig_6666666_289137_peg_735

84. Riboflavin synthase, EC 2.5.1.78
   4-(1-D-Ribitylamino)-5-aminouracil + 3,4-dihydroxy-2-butanone 4-phosphate -> 6,7-Dimethyl-8-(1-D-ribityl)lumazine + 2 H2O + Phosphate  (cytosol)
   Genes: SEED_fig_6666666_289137_peg_344 or SEED_fig_6666666_289137_peg_736

85. Riboflavin synthase, EC 2.5.1.9
   2 6,7-Dimethyl-8-(1-D-ribityl)lumazine -> 4-(1-D-Ribitylamino)-5-aminouracil + Riboflavin  (cytosol)

86. Flavin reductase, EC 1.5.1.41
   H+ + NADPH + Riboflavin -> NADP+ + Reduced riboflavin  (cytosol)
   Genes: SEED_fig_6666666_289137_peg_2258

87. Flavin reductase (NAD), EC 1.5.1.41
   H+ + NADH + Riboflavin -> NAD+ + Reduced riboflavin  (cytosol)
   Genes: SEED_fig_6666666_289137_peg_2258

88. Riboflavin kinase, EC 2.7.1.26
   ATP + Riboflavin -> ADP + FMN + H+  (cytosol)
   Genes: SEED_fig_6666666_289137_peg_751

89. FMN adenylyltransferase, EC 2.7.7.2
   ATP + FMN + H+ -> FAD + Diphosphate  (cytosol)
   Genes: SEED_fig_6666666_289137_peg_751

90. FMN reductase, EC 1.5.1.42
   FMN + H+ + NADH -> Reduced FMN + NAD+  (cytosol)
   Genes: SEED_fig_6666666_289137_peg_2038 or SEED_fig_6666666_289137_peg_2258 or SEED_fig_6666666_289137_peg_2515

91. FMN reductase, EC 1.5.1.39
   FMN + H+ + NADPH -> Reduced FMN + NADP+  (cytosol)
   Genes: SEED_fig_6666666_289137_peg_2258 or SEED_fig_6666666_289137_peg_2515

92. 1,4-dihydroxy-2-napthoyl-CoA synthase
   H+ + O-Succinylbenzoyl-CoA -> 1,4-dihydroxy-2-napthoyl-CoA + H2O  (cytosol)

93. 1,4-dihydroxy-2-napthoyl-CoA thioesterase
   1,4-dihydroxy-2-napthoyl-CoA + H2O -> CoA + 1,4-Dihydroxy-2-naphthoate + H+  (cytosol)
   Genes: SEED_fig_6666666_289137_peg_100

94. Erythrose 4-phosphate dehydrogenase, EC 1.2.1.72
   D-Erythrose 4-phosphate + H2O + NAD+ <-> 4-Phospho-D-erythronate + 2 H+ + NADH  (cytosol)
   Genes: SEED_fig_6666666_289137_peg_1335 or SEED_fig_6666666_289137_peg_1890

95. Erythronate 4-phosphate (4per) dehydrogenase, EC 1.1.1.290
   4-Phospho-D-erythronate + NAD+ <-> H+ + NADH + 2-Oxo-3-hydroxy-4-phosphobutanoate  (cytosol)
   Genes: SEED_fig_6666666_289137_peg_176

96. FAD reductase, EC 1.5.1.45
   FAD + H+ + NADH -> FADH2 + NAD+  (cytosol)
   Genes: SEED_fig_6666666_289137_peg_2258

97. Fe(III) reduction
   FADH2 + 2 Fe3+ -> FAD + 2 Fe2+ + 2 H+  (cytosol)
   Genes: SEED_fig_6666666_289137_peg_2258

98. SUF [2Fe-2S] Synthesis II
   ATP + FADH2 + 2 Fe2+ + H2O + SufBCD with bound [2Fe-2S] cluster + 2 SufSE with bound sulfur -> ADP + FAD + 7 H+ + Phosphate + SufBCD with two bound [2Fe-2S] clusters + 2 SufSE sulfur acceptor complex  (cytosol)
   Genes: (SEED_fig_6666666_289137_peg_1450 and SEED_fig_6666666_289137_peg_1451 and SEED_fig_6666666_289137_peg_1455) or (SEED_fig_6666666_289137_peg_1449 and SEED_fig_6666666_289137_peg_1450 and SEED_fig_6666666_289137_peg_1451 and SEED_fig_6666666_289137_peg_1455) or (SEED_fig_6666666_289137_peg_1450 and SEED_fig_6666666_289137_peg_1451 and SEED_fig_6666666_289137_peg_1452 and SEED_fig_6666666_289137_peg_1455) or (SEED_fig_6666666_289137_peg_1449 and SEED_fig_6666666_289137_peg_1450 and SEED_fig_6666666_289137_peg_1451 and SEED_fig_6666666_289137_peg_1452 and SEED_fig_6666666_289137_peg_1455)

99. SUF [4Fe-4S] Reduction
   FADH2 + 2 H+ + SufBCD with two bound [2Fe-2S] clusters -> FAD + SufBCD with bound [4Fe-4S] cluster  (cytosol)
   Genes: (SEED_fig_6666666_289137_peg_1450 and SEED_fig_6666666_289137_peg_1451) or (SEED_fig_6666666_289137_peg_1449 and SEED_fig_6666666_289137_peg_1450 and SEED_fig_6666666_289137_peg_1451)

100. SUF [4Fe-4S] Transfer
   4 H+ + SufBCD with bound [4Fe-4S] cluster -> [4Fe-4S] iron-sulfur cluster + SufBCD scaffold complex  (cytosol)
   Genes: SEED_fig_6666666_289137_peg_1449 and SEED_fig_6666666_289137_peg_1450 and SEED_fig_6666666_289137_peg_1451 and SEED_fig_6666666_289137_peg_1453

101. Lipoate synthase
   [4Fe-4S] iron-sulfur cluster + 2 S-Adenosyl-L-methionine + H+ + NAD+ + Octanoate (protein bound) -> [2Fe-2S] iron-sulfur cluster + 2 5'-Deoxyadenosine + 2 Fe2+ + Lipoate (protein bound) + 2 L-Methionine + NADH  (cytosol)
   Genes: SEED_fig_6666666_289137_peg_2114

102. Biotin synthase
   [2Fe-2S] iron-sulfur cluster + S-Adenosyl-L-methionine + Dethiobiotin -> [2Fe-1S] desulfurated iron-sulfur cluster + Biotin + 5'-Deoxyadenosine + H+ + L-Methionine  (cytosol)
   Genes: SEED_fig_6666666_289137_peg_1004

103. SUF [2Fe-2S] regeneration
   [2Fe-1S] desulfurated iron-sulfur cluster + ATP + H2O + SufBCD scaffold complex + SufSE with bound sulfur -> ADP + 5 H+ + Phosphate + SufBCD with bound [2Fe-2S] cluster + SufSE sulfur acceptor complex  (cytosol)
   Genes: (SEED_fig_6666666_289137_peg_1450 and SEED_fig_6666666_289137_peg_1451 and SEED_fig_6666666_289137_peg_1455) or (SEED_fig_6666666_289137_peg_1449 and SEED_fig_6666666_289137_peg_1450 and SEED_fig_6666666_289137_peg_1451 and SEED_fig_6666666_289137_peg_1455) or (SEED_fig_6666666_289137_peg_1450 and SEED_fig_6666666_289137_peg_1451 and SEED_fig_6666666_289137_peg_1452 and SEED_fig_6666666_289137_peg_1455) or (SEED_fig_6666666_289137_peg_1449 and SEED_fig_6666666_289137_peg_1450 and SEED_fig_6666666_289137_peg_1451 and SEED_fig_6666666_289137_peg_1452 and SEED_fig_6666666_289137_peg_1455)

104. SUF [2Fe-2S] Transfer
   4 H+ + SufBCD with bound [2Fe-2S] cluster -> [2Fe-2S] iron-sulfur cluster + SufBCD scaffold complex  (cytosol)
   Genes: SEED_fig_6666666_289137_peg_1449 and SEED_fig_6666666_289137_peg_1450 and SEED_fig_6666666_289137_peg_1451 and SEED_fig_6666666_289137_peg_1453

105. SUF Cysteine desulfuration
   L-Cysteine + SufSE sulfur acceptor complex -> L-Alanine + SufSE with bound sulfur  (cytosol)
   Genes: SEED_fig_6666666_289137_peg_1455 or (SEED_fig_6666666_289137_peg_1452 and SEED_fig_6666666_289137_peg_1455)

106. Glutathione hydralase (periplasmic), EC 3.4.19, 3.4.19.13
   Reduced glutathione + H2O -> Cys-Gly + L-Glutamate  (periplasm)

107. GTP cyclohydrolase I, EC 3.5.4.16
   GTP + H2O -> 2-Amino-4-hydroxy-6-(erythro-1,2,3-trihydroxypropyl)dihydropteridine triphosphate + Formate + H+  (cytosol)
   Genes: SEED_fig_6666666_289137_peg_1995

108. Dihydroneopterin triphosphate pyrophosphatase, EC 3.6.1.67
   2-Amino-4-hydroxy-6-(erythro-1,2,3-trihydroxypropyl)dihydropteridine triphosphate + H2O -> Dihydroneopterin monophosphate + H+ + Diphosphate  (cytosol)
   Genes: SEED_fig_6666666_289137_peg_190 or SEED_fig_6666666_289137_peg_3077 or SEED_fig_6666666_289137_peg_3088 or SEED_fig_6666666_289137_peg_706

109. Dihydroneopterin monophosphate dephosphorylase, EC 3.6.1.-
   Dihydroneopterin monophosphate + H2O -> Dihydroneopterin + Phosphate  (cytosol)
   Genes: SEED_fig_6666666_289137_peg_190 or SEED_fig_6666666_289137_peg_3088 or SEED_fig_6666666_289137_peg_706

110. Dihydroneopterin aldolase reversible, EC 4.1.2.25
   Dihydroneopterin <-> 6-hydroxymethyl dihydropterin + Glycolaldehyde  (cytosol)

111. 6-hydroxymethyl-dihydropterin pyrophosphokinase, EC 2.7.6.3
   6-hydroxymethyl dihydropterin + ATP -> 6-hydroxymethyl-dihydropterin pyrophosphate + AMP + H+  (cytosol)
   Genes: SEED_fig_6666666_289137_peg_2158 or SEED_fig_6666666_289137_peg_2162

112. GTP cyclohydrolase II (25drapp), EC 3.5.4.25
   GTP + 3 H2O -> 2,5-Diamino-6-(ribosylamino)-4-(3H)-pyrimidinone 5'-phosphate + Formate + 2 H+ + Diphosphate  (cytosol)
   Genes: SEED_fig_6666666_289137_peg_3079

113. Diaminohydroxyphosphoribosylaminopryrimidine deaminase (25drapp), EC 3.5.4.26
   2,5-Diamino-6-(ribosylamino)-4-(3H)-pyrimidinone 5'-phosphate + H+ + H2O -> 5-Amino-6-(5'-phosphoribosylamino)uracil + Ammonium  (cytosol)
   Genes: SEED_fig_6666666_289137_peg_734

114. 5-amino-6-(5-phosphoribosylamino)uracil reductase, EC 1.1.1.193
   5-Amino-6-(5'-phosphoribosylamino)uracil + H+ + NADPH -> 5-Amino-6-(5'-phosphoribitylamino)uracil + NADP+  (cytosol)
   Genes: SEED_fig_6666666_289137_peg_734

115. Pyrimidine phosphatase, EC 3.1.3.-
   5-Amino-6-(5'-phosphoribitylamino)uracil + H2O -> 4-(1-D-Ribitylamino)-5-aminouracil + Phosphate  (cytosol)

116. GTP diphosphokinase, EC 2.7.6.5
   ATP + GTP -> AMP + Guanosine 3'-diphosphate 5'-triphosphate + H+  (cytosol)
   Genes: SEED_fig_6666666_289137_peg_2955

117. Guanosine-5'-triphosphate,3'-diphosphate diphosphatase, EC 3.6.1.40
   Guanosine 3'-diphosphate 5'-triphosphate + H2O -> H+ + Phosphate + Guanosine 3',5'-bis(diphosphate)  (cytosol)
   Genes: SEED_fig_6666666_289137_peg_2267

118. Guanosine-3',5'-bis(diphosphate) 3'-diphosphatase, EC 3.1.7.2
   H2O + Guanosine 3',5'-bis(diphosphate) -> GDP + Diphosphate  (cytosol)
   Genes: SEED_fig_6666666_289137_peg_2186

119. Hydroxymethylpyrimidine kinase (ATP), EC 2.7.1.49
   4-Amino-5-hydroxymethyl-2-methylpyrimidine + ATP -> 4-Amino-2-methyl-5-phosphomethylpyrimidine + ADP + H+  (cytosol)
   Genes: SEED_fig_6666666_289137_peg_1873 or SEED_fig_6666666_289137_peg_2143 or SEED_fig_6666666_289137_peg_2144

120. Phosphomethylpyrimidine kinase, EC 2.7.4.7
   4-Amino-2-methyl-5-phosphomethylpyrimidine + ATP -> 2-Methyl-4-amino-5-hydroxymethylpyrimidine diphosphate + ADP  (cytosol)
   Genes: SEED_fig_6666666_289137_peg_2143 or SEED_fig_6666666_289137_peg_2144

121. 2-Methyl-4-amino-5-hydroxymethylpyrimidine diphosphatase
   2-Methyl-4-amino-5-hydroxymethylpyrimidine diphosphate + H2O -> 4-Amino-2-methyl-5-phosphomethylpyrimidine + H+ + Phosphate  (cytosol)
   Genes: SEED_fig_6666666_289137_peg_162

122. Lipoyl(octanoyl) transferase
   H+ + Octanoyl-ACP (n-C8:0ACP) -> Acyl carrier protein + Octanoate (protein bound)  (cytosol)
   Genes: SEED_fig_6666666_289137_peg_3108

123. 3-methyl-2-oxobutanoate hydroxymethyltransferase, EC 2.1.2.11
   3-Methyl-2-oxobutanoate + H2O + 5,10-Methylenetetrahydrofolate -> 2-Dehydropantoate + 5,6,7,8-Tetrahydrofolate  (cytosol)
   Genes: SEED_fig_6666666_289137_peg_2159

124. 2-dehydropantoate 2-reductase, EC 1.1.1.169
   2-Dehydropantoate + H+ + NADPH -> NADP+ + (R)-Pantoate  (cytosol)
   Genes: SEED_fig_6666666_289137_peg_2478 or SEED_fig_6666666_289137_peg_2550

125. NAD diphosphatase, EC 3.6.1.9
   H2O + NAD+ -> AMP + 2 H+ + NMN  (cytosol)
   Genes: SEED_fig_6666666_289137_peg_2967

126. Nicotinamide-nucleotide adenylyltransferase, EC 2.7.7.18
   ATP + H+ + NMN -> NAD+ + Diphosphate  (cytosol)
   Genes: SEED_fig_6666666_289137_peg_3100

127. NAD kinase, EC 2.7.1.23
   ATP + NAD+ -> ADP + H+ + NADP+  (cytosol)
   Genes: SEED_fig_6666666_289137_peg_510

128. NAD nucleosidase, EC 3.5.1.-
   H2O + NAD+ -> ADPribose + H+ + Nicotinamide  (cytosol)

129. Nicotinamidase, EC 3.5.1.19
   H2O + Nicotinamide -> Nicotinate + Ammonium  (cytosol)
   Genes: SEED_fig_6666666_289137_peg_1514

130. NAD synthase (nh3), EC 6.3.1.5
   ATP + Deamino-NAD+ + Ammonium -> AMP + H+ + NAD+ + Diphosphate  (cytosol)
   Genes: SEED_fig_6666666_289137_peg_766

131. Ribosylnicotinamide kinase, EC 2.7.1.22
   ATP + N Ribosylnicotinamide C11H15N2O5 -> ADP + H+ + NMN  (cytosol)
   Genes: SEED_fig_6666666_289137_peg_1063

132. Tyrosine lyase, EC 4.1.99.19
   S-Adenosyl-L-methionine + NADPH + L-Tyrosine -> P-Cresol + 5'-Deoxyadenosine + Dehydroglycine + H+ + L-Methionine + NADP+  (cytosol)
   Genes: SEED_fig_6666666_289137_peg_1784